One subsystem of KBase model GCF_001275345.1, a genome-scale metabolic model of Kocuria palustris: 6 reactions and 4 genes.
The model file names no subsystems; reactions are grouped by the subsystem or pathway that their identifiers have in BiGG, VMH, KEGG or MetaCyc, so a group may be only a fragment of its pathway.

1. 5,10-methylenetetrahydrofolate:NADP+ oxidoreductase, EC 1.5.1.5
   NADP + 5-10-Methylenetetrahydrofolate <-> NADPH + 5-10-Methenyltetrahydrofolate  (cytosol)
   Genes: KPaMU14_RS02535

2. 5,10-Methenyltetrahydrofolate 5-hydrolase(decyclizing), EC 3.5.4.9
   H2O + 5-10-Methenyltetrahydrofolate <-> H+ + 10-Formyltetrahydrofolate  (cytosol)
   Genes: KPaMU14_RS02535

3. 5-Formyltetrahydrofolate cyclo-ligase (ADP-forming), EC 6.3.3.2
   ATP + 5-Formyltetrahydrofolate -> ADP + Phosphate + 5-10-Methenyltetrahydrofolate  (cytosol)
   Genes: KPaMU14_RS09515

4. 5,6,7,8-Tetrahydrofolate:NADP+ oxidoreductase, EC 1.5.1.3
   NADP + Tetrahydrofolate <-> NADPH + H+ + Dihydrofolate  (cytosol)
   Genes: KPaMU14_RS10055 and KPaMU14_RS12035

5. Dihydrofolate:NADP+ oxidoreductase, EC 1.5.1.3
   NADP + Dihydrofolate <-> NADPH + H+ + Folate  (cytosol)
   Genes: KPaMU14_RS10055 and KPaMU14_RS12035

6. 5-methyltetrahydrofolate:NAD+ oxidoreductase, EC 1.5.1.20
   NADH + H+ + 5-10-Methylenetetrahydrofolate -> NAD + 5-Methyltetrahydrofolate  (cytosol)

Subsystem: One carbon pool by folate